One subsystem of Lactobacillus salivarius strain DSM 20554 (Tjmoutinho/Lactobacillus), a genome-scale metabolic model of Ligilactobacillus salivarius: 4 reactions and 4 genes.
The model file names no subsystems; reactions are grouped by the subsystem or pathway that their identifiers have in BiGG, VMH, KEGG or MetaCyc, so a group may be only a fragment of its pathway.

1. N-Formyl-L-aspartate amidohydrolase, EC 3.5.1.15, 3.5.1.8
   H2O + N-Formyl-L-aspartate ⇌ L-Aspartate + Formate  (cytosol)
   Genes: 1624__SBML_DOT:SBML_DOT__peg_._527

2. N-Formimino-L-glutamate formiminohydrolase, EC 3.5.3.8
   L-Glutamate + Formamide → H2O + N-Formimino-L-glutamate  (cytosol)
   Genes: 1624__SBML_DOT:SBML_DOT__peg_._1736

3. 5-Formiminotetrahydrofolate:L-glutamate N-formiminotransferase, EC 2.1.2.5
   L-Glutamate + 5-Formiminotetrahydrofolate ⇌ Tetrahydrofolate + N-Formimino-L-glutamate  (cytosol)
   Genes: 1624__SBML_DOT:SBML_DOT__peg_._1606

4. D-erythro-1-(Imidazol-4-yl)glycerol 3-phosphate hydro-lyase, EC 4.2.1.19
   D-erythro-imidazol-glycerol-phosphate → H2O + imidazole acetol-phosphate  (cytosol)
   Genes: 1624__SBML_DOT:SBML_DOT__peg_._37

Subsystem: Histidine metabolism